One subsystem of blankName (saracardoso/Metabolic_Models), a genome-scale metabolic model of Homo sapiens: 38 reactions and 9 genes.

reaction | equation | compartment | EC | gene rule | PMID
MAR03326 | hexacosenoyl-CoA + O2 => H2O2 + trans,cis-2,17-hexacosadienoyl-CoA | peroxisome | 1.3.3.6 | ACOX3 or ACOX1 | -
MAR03327 | H2O + trans,cis-2,17-hexacosadienoyl-CoA => 3(S)-hydroxy-hexacosenoyl-CoA | peroxisome | 4.2.1.17 | HADHA and EHHADH and ECI1 and ECI2 | -
MAR03328 | 3(S)-hydroxy-hexacosenoyl-CoA + NAD+ => 3-oxo-hexacosenoyl-CoA + H+ + NADH | peroxisome | 1.1.1.35, 1.1.1.211 | ACAA1 and EHHADH and HSD17B4 | -
MAR03329 | 3-oxo-hexacosenoyl-CoA + CoA => (15Z)-tetracosenoyl-CoA + acetyl-CoA | peroxisome | 2.3.1.16 | ACAA1 and MYO5B | -
MAR03330 | (15Z)-tetracosenoyl-CoA + O2 => H2O2 + trans,cis-2,15-tetracosadienoyl-CoA | peroxisome | 1.3.3.6 | ACOX3 or ACOX1 | -
MAR03331 | H2O + trans,cis-2,15-tetracosadienoyl-CoA => 3(S)-hydroxy-cis-15-tetracosaenoyl-CoA | peroxisome | 4.2.1.17 | HADHA and EHHADH and ECI1 and ECI2 | -
MAR03332 | 3(S)-hydroxy-cis-15-tetracosaenoyl-CoA + NAD+ => 3-oxo-cis-15-tetracosaenoyl-CoA + H+ + NADH | peroxisome | 1.1.1.35, 1.1.1.211 | ACAA1 and EHHADH and HSD17B4 | -
MAR03333 | 3-oxo-cis-15-tetracosaenoyl-CoA + CoA => (13Z)-docosenoyl-CoA + acetyl-CoA | peroxisome | 2.3.1.16 | ACAA1 and MYO5B | -
MAR03334 | (13Z)-docosenoyl-CoA + O2 => H2O2 + trans,cis-2,13-docosadienoyl-CoA | peroxisome | 1.3.3.6 | ACOX3 or ACOX1 | -
MAR03335 | H2O + trans,cis-2,13-docosadienoyl-CoA => 3(S)-hydroxy-13-cis-docosenoyl-CoA | peroxisome | 4.2.1.17 | HADHA and EHHADH and ECI1 and ECI2 | -
MAR03336 | 3(S)-hydroxy-13-cis-docosenoyl-CoA + NAD+ => 3-oxo-13cis-docosenoyl-CoA + H+ + NADH | peroxisome | 1.1.1.35, 1.1.1.211 | ACAA1 and EHHADH and HSD17B4 | -
MAR03337 | 3-oxo-13cis-docosenoyl-CoA + CoA => (11Z)-eicosenoyl-CoA + acetyl-CoA | peroxisome | 2.3.1.16 | ACAA1 and MYO5B | -
MAR03338 | (11Z)-eicosenoyl-CoA + O2 => H2O2 + trans,cis-2,11-eicosadienoyl-CoA | peroxisome | 1.3.3.6 | ACOX3 or ACOX1 | -
MAR03339 | H2O + trans,cis-2,11-eicosadienoyl-CoA => 3(S)-hydroxy-11-cis-eicosenoyl-CoA | peroxisome | 4.2.1.17 | HADHA and EHHADH and ECI1 and ECI2 | -
MAR03340 | 3(S)-hydroxy-11-cis-eicosenoyl-CoA + NAD+ => 3-oxo-11-cis-eicosenoyl-CoA + H+ + NADH | peroxisome | 1.1.1.35, 1.1.1.211 | ACAA1 and EHHADH and HSD17B4 | -
MAR03341 | 3-oxo-11-cis-eicosenoyl-CoA + CoA => acetyl-CoA + oleoyl-CoA | peroxisome | 2.3.1.16 | ACAA1 and MYO5B | -
MAR03342 | O2 + oleoyl-CoA => H2O2 + trans,cis-octadeca-2,9-dienoyl-CoA | peroxisome | 1.3.3.6 | ACOX3 or ACOX1 | -
MAR03343 | H2O + trans,cis-octadeca-2,9-dienoyl-CoA => (S)-3-hydroxyoleyleoyl-CoA | peroxisome | 4.2.1.17 | HADHA and EHHADH and ECI1 and ECI2 | -
MAR03344 | (S)-3-hydroxyoleyleoyl-CoA + NAD+ => 3-oxooleoyl-CoA + H+ + NADH | peroxisome | 1.1.1.35, 1.1.1.211 | ACAA1 and EHHADH and HSD17B4 | -
MAR03345 | 3-oxooleoyl-CoA + CoA => 7-hexadecenoyl-CoA + acetyl-CoA | peroxisome | 2.3.1.16 | ACAA1 and MYO5B | -
MAR03346 | 7-hexadecenoyl-CoA + O2 => H2O2 + trans,cis-hexadeca-2,7-dienoyl-CoA | peroxisome | 1.3.3.6 | ACOX3 or ACOX1 | 1047780, 8973539, 11135616
MAR03347 | H2O + trans,cis-hexadeca-2,7-dienoyl-CoA => (S)-3-hydroxy-7-hexadecenoyl-CoA | peroxisome | 4.2.1.17 | HADHA and EHHADH and ECI1 and ECI2 | 9920399, 10407780, 9568246, 7923814
MAR03348 | (S)-3-hydroxy-7-hexadecenoyl-CoA + NAD+ => 3-oxo-7-hexadecenoyl-CoA + H+ + NADH | peroxisome | 1.1.1.35, 1.1.1.211 | ACAA1 and EHHADH and HSD17B4 | 7923814, 8319713, 11427448, 9920399
MAR03349 | 3-oxo-7-hexadecenoyl-CoA + CoA => 5-tetradecenoyl-CoA + acetyl-CoA | peroxisome | 2.3.1.16 | ACAA1 and MYO5B | 7923814, 9920399, 9568246
MAR03350 | 5-tetradecenoyl-CoA + O2 => H2O2 + trans,cis-myristo-2,5-dienoyl-CoA | peroxisome | 1.3.3.6 | ACOX3 or ACOX1 | 1047780, 8973539, 11135616
MAR03351 | H2O + trans,cis-myristo-2,5-dienoyl-CoA => cis-(3S)-hydroxytetradec-5-enoyl-CoA | peroxisome | 4.2.1.17 | HADHA and EHHADH and ECI1 and ECI2 | 9568246, 7923814, 9920399, 10407780
MAR03352 | cis-(3S)-hydroxytetradec-5-enoyl-CoA + NAD+ => 3-oxomyrist-5-enoyl-CoA + H+ + NADH | peroxisome | 1.1.1.35, 1.1.1.211 | ACAA1 and EHHADH and HSD17B4 | 8319713, 11427448, 9920399, 7923814
MAR03353 | 3-oxomyrist-5-enoyl-CoA + CoA => (3Z)-dodecenoyl-CoA + acetyl-CoA | peroxisome | 2.3.1.16 | ACAA1 and MYO5B | 9920399, 9568246, 7923814
MAR03355 | (2E)-dodecenoyl-CoA <=> (3Z)-dodecenoyl-CoA | peroxisome | 5.3.3.8 | HADHA and EHHADH and ECI1 and ECI2 | 8486162
MAR03364 | O2 + palmitoleoyl-CoA => H2O2 + trans,cis-hexadeca-2,9-dienoyl-CoA | peroxisome | 1.3.3.6 | ACOX3 or ACOX1 | 1047780, 8973539, 11135616
MAR03365 | H2O + trans,cis-hexadeca-2,9-dienoyl-CoA => (S)-3-hydroxypalmitoleoyl-CoA | peroxisome | 4.2.1.17 | HADHA and EHHADH and ECI1 and ECI2 | 9920399, 10407780, 9568246, 7923814
MAR03367 | (S)-3-hydroxypalmitoleoyl-CoA + NAD+ => 3-oxopalmitoleoyl-CoA + H+ + NADH | peroxisome | 1.1.1.35, 1.1.1.211 | ACAA1 and EHHADH and HSD17B4 | 7923814, 8319713, 11427448, 9920399
MAR03368 | 3-oxopalmitoleoyl-CoA + CoA => (7Z)-tetradecenoyl-CoA + acetyl-CoA | peroxisome | 2.3.1.16 | ACAA1 and MYO5B | 7923814, 9920399, 9568246
MAR03369 | (7Z)-tetradecenoyl-CoA + O2 => H2O2 + trans,cis-myristo-2,7-dienoyl-CoA | peroxisome | 1.3.3.6 | ACOX3 or ACOX1 | 1047780, 8973539, 11135616
MAR03370 | H2O + trans,cis-myristo-2,7-dienoyl-CoA => cis-(3S)-hydroxytetradec-7-enoyl-CoA | peroxisome | 4.2.1.17 | HADHA and EHHADH and ECI1 and ECI2 | 9568246, 7923814, 9920399, 10407780
MAR03372 | cis-(3S)-hydroxytetradec-7-enoyl-CoA + NAD+ => 3-oxomyrist-7-enoyl-CoA + H+ + NADH | peroxisome | 1.1.1.35, 1.1.1.211 | ACAA1 and EHHADH and HSD17B4 | 8319713, 11427448, 9920399, 7923814
MAR03373 | 3-oxomyrist-7-enoyl-CoA + CoA => (5Z)-dodecenoyl-CoA + acetyl-CoA | peroxisome | 2.3.1.16 | ACAA1 and MYO5B | 9920399, 9568246, 7923814
MAR03375 | (2E)-dodecenoyl-CoA <=> (5Z)-dodecenoyl-CoA | peroxisome | 5.3.3.8 | HADHA and EHHADH and ECI1 and ECI2 | -

Genes: ACOX3, ACOX1, HADHA, EHHADH, ECI1, ECI2, ACAA1, HSD17B4, MYO5B

Subsystem: Beta oxidation of unsaturated fatty acids (n-9) (peroxisomal)